Pyruvate metabolism - Lacticaseibacillus rhamnosus Lc 705
KEGG pathway lrl00620
Organism: Lacticaseibacillus rhamnosus Lc 705 (Prokaryotes > Bacteria > Bacilli > Lacticaseibacillus)
Genes are placed on KEGG's reference pathway by orthology. The organism may not use every step.
Class: Metabolism > Carbohydrate metabolism

[Pyruvate oxidation, pyruvate => acetyl-CoA (module M00307, complete in this genome)]
1. Pyruvate + Thiamin diphosphate => 2-(alpha-Hydroxyethyl)thiamine diphosphate. Pyruvate + Thiamin diphosphate <=> 2-(alpha-Hydroxyethyl)thiamine diphosphate + CO2 (R00014, EC 1.2.4.1). Catalysed by pyruvate dehydrogenase E1 component subunit alpha: pdhA (LC705_01334); pyruvate dehydrogenase E1 component subunit beta: pdhB (LC705_01335).
2. 2-(alpha-Hydroxyethyl)thiamine diphosphate + Enzyme N6-(lipoyl)lysine <=> [Dihydrolipoyllysine-residue acetyltransferase] S-acetyldihydrolipoyllysine + Thiamin diphosphate (R03270, EC 1.2.4.1). Catalysed by pyruvate dehydrogenase E1 component subunit alpha: pdhA; pyruvate dehydrogenase E1 component subunit beta: pdhB.
3. [Dihydrolipoyllysine-residue acetyltransferase] S-acetyldihydrolipoyllysine <=> Acetyl-CoA + Enzyme N6-(dihydrolipoyl)lysine. Acetyl-CoA + Enzyme N6-(dihydrolipoyl)lysine <=> CoA + [Dihydrolipoyllysine-residue acetyltransferase] S-acetyldihydrolipoyllysine (R02569, EC 2.3.1.12). Catalysed by pyruvate dehydrogenase E2 component (dihydrolipoyllysine-residue acetyltransferase): pdhC (LC705_01336).
* Alternative to steps 1-3: Pyruvate => Acetyl-CoA. Pyruvate + CoA + NAD+ <=> Acetyl-CoA + CO2 + NADH + H+ (R00209, EC 1.2.1.104). Catalysed by pyruvate dehydrogenase E1 component subunit alpha: pdhA; pyruvate dehydrogenase E1 component subunit beta: pdhB; dihydrolipoyl dehydrogenase: pdhD (LC705_01337); pyruvate dehydrogenase E2 component (dihydrolipoyllysine-residue acetyltransferase): pdhC.
4. Enzyme N6-(dihydrolipoyl)lysine <=> Enzyme N6-(lipoyl)lysine. Enzyme N6-(dihydrolipoyl)lysine + NAD+ <=> Enzyme N6-(lipoyl)lysine + NADH + H+ (R07618, EC 1.8.1.4). Catalysed by dihydrolipoyl dehydrogenase: pdhD.

[Phosphate acetyltransferase-acetate kinase pathway, acetyl-CoA => acetate (module M00579, complete in this genome)]
1. Acetyl-CoA <=> Acetyl phosphate. Acetyl-CoA + Orthophosphate <=> CoA + Acetyl phosphate (R00230, EC 2.3.1.8). Catalysed by phosphate acetyltransferase: pta (LC705_01015).
2. Acetyl phosphate <=> Acetate. ATP + Acetate <=> ADP + Acetyl phosphate (R00315, EC 2.7.2.1). Catalysed by acetate kinase: ackA (LC705_00179), ackA (LC705_02179).

[Further reactions]
* Pyruvate <=> Phosphoenolpyruvate. ATP + Pyruvate + Orthophosphate <=> AMP + Phosphoenolpyruvate + Diphosphate (R00206, EC 2.7.9.1). Catalysed by pyruvate, orthophosphate dikinase: ppdK (LC705_02343).
* Phosphoenolpyruvate => Pyruvate. ATP + Pyruvate <=> ADP + Phosphoenolpyruvate (R00200, EC 2.7.1.40). Catalysed by pyruvate kinase: pyk (LC705_01390).
* Pyruvate => Acetyl phosphate. Pyruvate + Orthophosphate + Oxygen <=> Acetyl phosphate + Hydrogen peroxide + CO2 (R00207, EC 1.2.3.3). Catalysed by pyruvate oxidase: cidC (LC705_00518), spxB (LC705_01818), spxB (LC705_02152).
* Acetyl phosphate => Acetate. Acetyl phosphate + H2O <=> Acetate + Orthophosphate (R00317, EC 3.6.1.7). Catalysed by acylphosphatase: acyP (LC705_01706).
* Acetyl-CoA + Formate <=> Pyruvate. Acetyl-CoA + Formate <=> CoA + Pyruvate (R00212, EC 2.3.1.54). Catalysed by formate C-acetyltransferase: pflB (LC705_01438).
* Acetyl-CoA => Acetoacetyl-CoA. 2 Acetyl-CoA <=> CoA + Acetoacetyl-CoA (R00238, EC 2.3.1.9). Catalysed by acetyl-CoA C-acetyltransferase: phbA (LC705_01822).
* (S)-Malate <=> Pyruvate. (S)-Malate + NAD+ <=> Pyruvate + CO2 + NADH + H+ (R00214, EC 1.1.1.38). Catalysed by malate dehydrogenase (oxaloacetate-decarboxylating): mae (LC705_02859).
* Pyruvate => Oxaloacetate. ATP + Pyruvate + HCO3- <=> ADP + Orthophosphate + Oxaloacetate (R00344, EC 6.4.1.1). Catalysed by pyruvate carboxylase: pyc (LC705_01343).
* Acetyl-CoA => Malonyl-CoA. ATP + Acetyl-CoA + HCO3- <=> ADP + Orthophosphate + Malonyl-CoA (R00742, EC 6.4.1.2). Catalysed by acetyl-CoA carboxylase, biotin carboxylase subunit: accC (LC705_02108); acetyl-CoA carboxylase carboxyl transferase subunit beta: accD (LC705_02107); acetyl-CoA carboxylase biotin carboxyl carrier protein: accB (LC705_02110).
* (R)-Lactate <=> Pyruvate. (R)-Lactate + NAD+ <=> Pyruvate + NADH + H+ (R00704, EC 1.1.1.28). Catalysed by D-lactate dehydrogenase: ldhD (LC705_00155), ldhA (LC705_02167).
* Oxaloacetate <=> Phosphoenolpyruvate. ATP + Oxaloacetate <=> ADP + Phosphoenolpyruvate + CO2 (R00341, EC 4.1.1.49). Catalysed by phosphoenolpyruvate carboxykinase (ATP): pck (LC705_01857).
* Phosphoenolpyruvate => Pyruvate. Nucleoside triphosphate + Pyruvate <=> NDP + Phosphoenolpyruvate (R02320, EC 2.7.1.40). Catalysed by pyruvate kinase: pyk.
* Oxaloacetate => Pyruvate. Oxaloacetate + 2 Sodium cation <=> Pyruvate + CO2 + 2 Sodium cation (R12212, EC 7.2.4.2). Catalysed by oxaloacetate decarboxylase (Na+ extruding) subunit alpha: oadA (LC705_01900); carboxybiotin decarboxylase: oadB (LC705_01906).
* (S)-Malate <=> Fumarate. (S)-Malate <=> Fumarate + H2O (R01082, EC 4.2.1.2). Catalysed by fumarate hydratase, class II: fumC (LC705_02404).
* (S)-Malate => (S)-Lactate. (S)-Malate <=> (S)-Lactate + CO2 (R11074, EC 4.1.1.101). Catalysed by malolactic enzyme: sfcA (LC705_00719).
* (S)-Lactate <=> Pyruvate. (S)-Lactate + NAD+ <=> Pyruvate + NADH + H+ (R00703, EC 1.1.1.27). Catalysed by L-lactate dehydrogenase: ldh (LC705_00585), LC705_01338, ldh (LC705_02527), hicD (LC705_02599).
* Acetaldehyde <=> Acetyl-CoA. Acetaldehyde + CoA + NAD+ <=> Acetyl-CoA + NADH + H+ (R00228, EC 1.2.1.10). Catalysed by acetaldehyde dehydrogenase / alcohol dehydrogenase: adhE (LC705_00751).
* Ethanol <=> Acetaldehyde. Ethanol + NAD+ <=> Acetaldehyde + NADH + H+ (R00754, EC 1.1.1.1). Catalysed by acetaldehyde dehydrogenase / alcohol dehydrogenase: adhE.

[Modules complete in this genome]
* Phosphate acetyltransferase-acetate kinase pathway, acetyl-CoA => acetate (M00579)
* Pyruvate oxidation, pyruvate => acetyl-CoA (M00307)
